Generated by homology with MetaCyc database (JunGeng/Microbiota-D3): inosine-5'-phosphate biosynthesis I
Organism: Bifidobacterium adolescentis ATCC 15703
5 reactions and 4 genes.

- IMP + H2O <-> 5-formamido-1-(5-phospho-D-ribosyl)-imidazole-4-carboxamide in the system. inosine monophosphate cyclohydrolase;IMP cyclohydrolase (EC 3.5.4.10), encoded by purH.
- 5-amino-1-(5-phospho-D-ribosyl)imidazole-4-carboxamide + FORMYL-THF-GLU-N <-> 5-formamido-1-(5-phospho-D-ribosyl)-imidazole-4-carboxamide + H4PteGlun in the system. phosphoribosylaminoimidazolecarboxamide formyltransferase;AICAR transformylase;aminoimidazole carboxamide ribonucleotide formyltransferase (EC 2.1.2.3), encoded by purH.
- N5-carboxyaminoimidazole ribonucleotide -> 5-amino-1-(5-phospho-D-ribosyl)imidazole-4-carboxylate in the system. N5-carboxyaminoimidazole ribonucleotide mutase (EC 5.4.99.18), encoded by purE. PMID 8117684.
- ATP + L-aspartate + 5-amino-1-(5-phospho-D-ribosyl)imidazole-4-carboxylate -> ADP + 5'-phosphoribosyl-4-(N-succinocarboxamide)-5-aminoimidazole + H+ + phosphate in the system. phosphoribosylaminoimidazole-succinocarboxamide synthase;phosphoribosylamidoimidazole-succinocarboxamide synthetase (EC 6.3.2.6), encoded by purC.
- 5'-phosphoribosyl-4-(N-succinocarboxamide)-5-aminoimidazole <-> 5-amino-1-(5-phospho-D-ribosyl)imidazole-4-carboxamide + fumarate in the system. adenylosuccinate lyase;SAICAR lyase;5'-phosphoribosyl-4-(N-succinocarboxamide)-5-aminoimidazole lyase (EC 4.3.2.2), encoded by purB.

Genes: purH, purE, purB, purC